Transport, nuclear in Homo sapiens
Subsystem of reconC (resendislab/Modeling_Heterogeneity_Cancer_Metabolism_MICOM), a genome-scale metabolic model of Homo sapiens. It holds 10 reactions.

- dATP(4-) [cytoplasm] <-> dATP(4-) [nucleus]. dATP diffusion in nucleus, no gene assigned.
- dCTP [cytoplasm] <-> dCTP [nucleus]. dCTP diffusion in nucleus, no gene assigned.
- dGTP [cytoplasm] <-> dGTP [nucleus]. dGTP diffusion in nucleus, no gene assigned.
- dTTP(4-) [cytoplasm] <-> dTTP(4-) [nucleus]. dTTP diffusion in nucleus, no gene assigned.
- H2O [nucleus] <-> H2O [cytoplasm]. H2O transport, nuclear, no gene assigned.
- 1-phosphatidyl-1D-myo-inositol(1-) [cytoplasm] <-> 1-phosphatidyl-1D-myo-inositol(1-) [nucleus]. phosphatidylinositol nuclear transport (diffusion), no gene assigned.
- 1-phosphatidyl-1D-myo-inositol 4,5-bisphosphate [cytoplasm] <-> 1-phosphatidyl-1D-myo-inositol 4,5-bisphosphate [nucleus]. phosphatidylinositol 4,5-bisphosphate nuclear transport (diffusion), no gene assigned.
- phosphate [nucleus] <-> phosphate [cytoplasm]. phosphate transport, nuclear, no gene assigned.
- diphosphate(3-) [cytoplasm] <-> diphosphate(3-) [nucleus]. Transport reaction (EC 1.3.1.27), no gene assigned.
- gamma-aminobutyric acid [cytoplasm] -> gamma-aminobutyric acid [nucleus]. transport of GABA, no gene assigned. added during gap-filling, required for GABA role in cell proliferation.